NAD phosphorylation and transhydrogenation in an organism or community that the file does not name
Subsystem of GCA_900447045.1 (dienerlab/2026_strain_course), a genome-scale metabolic model of an organism or community that the file does not name. It holds 8 reactions and 1 gene.

- ATP + NAD -> H+ + ADP + NADP in the cytosol. ATP:NAD+ 2'-phosphotransferase (EC 2.7.1.23), encoded by UAWH01000018_1_67.
- NAD + NADPH <-> NADP + NADH in the cytosol. NADPH:NAD+ oxidoreductase (B-specific) (EC 7.1.1.1), no gene assigned.
- NADP [cytosol] + NADH [cytosol] + 2 H+ [extracellular space] -> 2 H+ [cytosol] + NAD [cytosol] + NADPH [cytosol]. NAD(P) transhydrogenase (periplasm) (EC 7.1.1.1), no gene assigned.
- NAD + GTP -> H+ + NADP + GDP in the cytosol. NAD kinase (GTP) (EC 2.7.1.23), encoded by UAWH01000018_1_67.
- NAD + dATP -> H+ + NADP + dADP in the cytosol. NAD kinase (dATP) (EC 2.7.1.23), encoded by UAWH01000018_1_67.
- NAD + dGTP -> H+ + NADP + dGDP in the cytosol. NAD kinase (dGTP) (EC 2.7.1.23), encoded by UAWH01000018_1_67.
- NAD + dCTP -> H+ + NADP + dCDP in the cytosol. NAD kinase (dCTP) (EC 2.7.1.23), encoded by UAWH01000018_1_67.
- NAD + TTP -> H+ + NADP + dTDP in the cytosol. NAD kinase (dTTP) (EC 2.7.1.23), encoded by UAWH01000018_1_67.